iCN718 strain model 470.2911, a genome-scale metabolic model of Acinetobacter baumannii strain 470.2911: subsystems with one or two reactions

1. UDPglucose 6-dehydrogenase, EC 1.1.1.22
   H2O + 2 Nicotinamide adenine dinucleotide + UDPglucose ⇌ 3 H+ + 2 Nicotinamide adenine dinucleotide - reduced + UDP-D-glucuronate  (cytosol)
   Genes: ABAYE3802
Subsystem: Pentose and glucuronate interconversions

1. UTP-glucose-1-phosphate uridylyltransferase (irreversible), EC 2.7.7.64, 2.7.7.9
   D-Glucose 1-phosphate + H+ + UTP C9H11N2O15P3 ⇌ Diphosphate + UDPglucose  (cytosol)
   Genes: ABAYE3803
2. UDPglucose 4-epimerase, EC 5.1.3.2
   UDPglucose ⇌ UDPgalactose  (cytosol)
   Genes: ABAYE1562
Subsystem: Galactose metabolism

1. Aldehyde dehydrogenase  D Glucuronolactone  NADH, EC 1.2.1.3
   D Glucurone C6H8O6 + 2 H2O + Nicotinamide adenine dinucleotide ⇌ D-Glucarate + 3 H+ + Nicotinamide adenine dinucleotide - reduced  (cytosol)
   Genes: ABAYE1028 or ABAYE1460 or ABAYE2333 or ABAYE2837
Subsystem: Ascorbate and aldarate metabolism

1. Methylmalonate-semialdehyde dehydrogenase (malonic semialdehyde), EC 1.2.1, 1.2.1.18, 1.2.1.27
   Coenzyme A + Malonate semialdehyde + Nicotinamide adenine dinucleotide → Acetyl-CoA + CO2 + Nicotinamide adenine dinucleotide - reduced  (cytosol)
   Genes: ABAYE1296 or ABAYE3768
Subsystem: Inositol metabolism

1. Taurine dioxygenase, EC 1.14.11.17
   2-Oxoglutarate + O2 + Taurine C2H7NO3S → Aminoacetaldehyde + CO2 + H+ + Sulfite + Succinate  (cytosol)
   Genes: ABAYE2209
Subsystem: Taurine and hypotaurine metabolism

1. GMNA
   D glutamine → D-Glutamate + Ammonium  (cytosol)
   Genes: ABAYE2832 or ABAYE2188
2. Glutamate racemase, EC 5.1.1.3
   D-Glutamate ⇌ L-Glutamate  (cytosol)
   Genes: ABAYE0082 or ABAYE3395
Subsystem: D-Glutamine and D-glutamate metabolism

1. Alanine racemase, EC 5.1.1.1
   L-Alanine ⇌ D-Alanine  (cytosol)
   Genes: ABAYE1380 or ABAYE3773
2. D-alanine-D-alanine ligase (reversible), EC 6.3.2.4
   2 D-Alanine + ATP C10H12N5O13P3 → ADP C10H12N5O10P2 + D-Alanyl-D-alanine + H+ + Phosphate  (cytosol)
   Genes: ABAYE0150
Subsystem: D-Alanine metabolism

1. Folate reductase, EC 1.5.1.3
   7,8-Dihydrofolate + Nicotinamide adenine dinucleotide phosphate → Folate + Nicotinamide adenine dinucleotide phosphate - reduced  (cytosol)
   Genes: ABAYE3315 or ABAYE3644
Subsystem: Coenzymes and prosthetic groups

1. ATP maintenance requirement, EC 3.6.1.15, 3.6.1.3, 3.6.1.5
   ATP C10H12N5O13P3 + H2O → ADP C10H12N5O10P2 + H+ + Phosphate  (cytosol)
2. BIOMASS__3
   46 ATP C10H12N5O13P3 + 0.03 Cav c + 0.02 Lipids c + 0.005 Lps c + 0.027 Peptido + 0.04 Phospholipid c + 0.6 protein + 0.19 RNA c → 46 ADP C10H12N5O10P2 + Biomass: total + 46 Phosphate  (cytosol)
Subsystem: Biomass and maintenance functions

1. Maltose transport in via proton symport
   H+ [extracellular space] + Maltose C12H22O11 [extracellular space] → H+ [cytosol] + Maltose C12H22O11 [cytosol]
Subsystem: IMAL transport

1. D-fructose transport via PEP:Pyr PTS
   D-Fructose [extracellular space] + Phosphoenolpyruvate [cytosol] → D-Fructose 1-phosphate [cytosol] + Pyruvate [cytosol]
Subsystem: FRU transport

1. D-glucose transport via ABC system, EC 3.6.3.17
   ATP C10H12N5O13P3 [cytosol] + D-Glucose [extracellular space] + H2O [cytosol] → ADP C10H12N5O10P2 [cytosol] + D-Glucose [cytosol] + H+ [cytosol] + Phosphate [cytosol]
Subsystem: GLC transport

1. D gluconate transport via proton symport
   D Gluconate C6H11O7 [extracellular space] + H+ [extracellular space] → D Gluconate C6H11O7 [cytosol] + H+ [cytosol]
Subsystem: GLUC transport

1. Maltose transport via ABC system, EC 3.6.3.19
   ATP C10H12N5O13P3 [cytosol] + H2O [cytosol] + Maltose C12H22O11 [extracellular space] → ADP C10H12N5O10P2 [cytosol] + H+ [cytosol] + Maltose C12H22O11 [cytosol] + Phosphate [cytosol]
Subsystem: MLT transport

1. Mannitol transport via PEP:Pyr PTS
   D-Mannitol [extracellular space] + Phosphoenolpyruvate [cytosol] → D-Mannitol 1-phosphate [cytosol] + Pyruvate [cytosol]
Subsystem: MNT transport

1. N-Acetyl-D-glucosamine transport via PEP:Pyr PTS
   N-Acetyl-D-glucosamine [extracellular space] + Phosphoenolpyruvate [cytosol] → N-Acetyl-D-glucosamine 6-phosphate [cytosol] + Pyruvate [cytosol]
Subsystem: NAGA transport

1. Sucrose transport in via ABC transport
   ATP C10H12N5O13P3 [cytosol] + H2O [cytosol] + Sucrose C12H22O11 [extracellular space] → ADP C10H12N5O10P2 [cytosol] + H+ [cytosol] + Phosphate [cytosol] + Sucrose C12H22O11 [cytosol]
Subsystem: SUC transport

1. Trehalose transport in via proton symporter
   H+ [extracellular space] + Trehalose [extracellular space] → H+ [cytosol] + Trehalose [cytosol]
Subsystem: TRE transport

1. D Glycerate 2 phosphate transport inout via proton symport
   D-Glycerate 2-phosphate [extracellular space] + H+ [extracellular space] → D-Glycerate 2-phosphate [cytosol] + H+ [cytosol]
Subsystem: 2PG transport

1. 3 Phospho D glycerate transport inout via proton symport
   3-Phospho-D-glycerate [extracellular space] + H+ [extracellular space] → 3-Phospho-D-glycerate [cytosol] + H+ [cytosol]
Subsystem: 3PG transport

1. 2 oxoglutarate reversible transport via symport
   2-Oxoglutarate [extracellular space] + H+ [extracellular space] → 2-Oxoglutarate [cytosol] + H+ [cytosol]
   Genes: ABAYE0815
Subsystem: AKG transport

1. Citrate reversible transport via symport
   Citrate [extracellular space] + H+ [extracellular space] → Citrate [cytosol] + H+ [cytosol]
Subsystem: CIT transport

1. Formate transport via diffusion
   Formate [extracellular space] → Formate [cytosol]
Subsystem: FORMATE transport

1. Isocitrate transport inout via proton symport
   H+ [extracellular space] + Isocitrate [extracellular space] → H+ [cytosol] + Isocitrate [cytosol]
Subsystem: ICIT transport

1. Malate transport via proton symport (2 H)
   2 H+ [extracellular space] + L-Malate [extracellular space] → 2 H+ [cytosol] + L-Malate [cytosol]
   Genes: ABAYE1360 or ABAYE1202
2. SUCMALt
   L-Malate [cytosol] + Succinate [extracellular space] ⇌ L-Malate [extracellular space] + Succinate [cytosol]
Subsystem: MAL transport

1. Succinate transport via proton symport
   H+ [extracellular space] + Succinate [extracellular space] → H+ [cytosol] + Succinate [cytosol]
   Genes: ABAYE2858
2. Succinate transport via ABC system
   ATP C10H12N5O13P3 [cytosol] + H2O [cytosol] + Succinate [extracellular space] → ADP C10H12N5O10P2 [cytosol] + H+ [cytosol] + Phosphate [cytosol] + Succinate [cytosol]
Subsystem: SUCC transport

1. Glycolate transport via diffusion
   Glycolate C2H3O3 [extracellular space] → Glycolate C2H3O3 [cytosol]
Subsystem: GLYCOLATE transport

1. Nitrate transport, extracellular
   Nitrate [extracellular space] → Nitrate [cytosol]
   Genes: ABAYE1150 or ABAYE1725 or ABAYE1768 or ABAYE1785
Subsystem: NO3 transport

1. Phosphate transport in/out via three Na+ symporter
   3 Sodium [extracellular space] + Phosphate [extracellular space] → 3 Sodium [cytosol] + Phosphate [cytosol]
   Genes: ABAYE3171
Subsystem: PI transport

1. Sulfate transport via ABC system, EC 3.6.3.25
   ATP C10H12N5O13P3 [cytosol] + H2O [cytosol] + Sulfate [extracellular space] → ADP C10H12N5O10P2 [cytosol] + H+ [cytosol] + Phosphate [cytosol] + Sulfate [cytosol]
   Genes: ABAYE0928 and ABAYE0926 and ABAYE0930 and ABAYE0927
Subsystem: SLF transport

1. L-aspartate transport via ABC system, EC 3.6.3.21
   L-Aspartate [extracellular space] + ATP C10H12N5O13P3 [cytosol] + H2O [cytosol] → ADP C10H12N5O10P2 [cytosol] + L-Aspartate [cytosol] + H+ [cytosol] + Phosphate [cytosol]
   Genes: artP and ABAYE2160 and ABAYE2161 and ABAYE2159
2. L aspartate reversible transport via proton symport
   L-Aspartate [extracellular space] + H+ [extracellular space] → L-Aspartate [cytosol] + H+ [cytosol]
   Genes: ABAYE3346
Subsystem: ASP transport

1. L-cysteine transport via ABC system, EC 3.6.3.21
   ATP C10H12N5O13P3 [cytosol] + L-Cysteine [extracellular space] + H2O [cytosol] → ADP C10H12N5O10P2 [cytosol] + L-Cysteine [cytosol] + H+ [cytosol] + Phosphate [cytosol]
2. L cysteine reversible transport via proton symport
   L-Cysteine [extracellular space] + H+ [extracellular space] → L-Cysteine [cytosol] + H+ [cytosol]
Subsystem: CYS transport

1. D-alanine transport via proton symport
   D-Alanine [extracellular space] + H+ [extracellular space] → D-Alanine [cytosol] + H+ [cytosol]
Subsystem: DALA transport

1. D glutamate transport in via proton symport
   D-Glutamate [extracellular space] + H+ [extracellular space] → D-Glutamate [cytosol] + H+ [cytosol]
Subsystem: DGLU transport

1. L-histidine transport via ABC system, EC 3.6.3.21
   ATP C10H12N5O13P3 [cytosol] + H2O [cytosol] + L-Histidine [extracellular space] → ADP C10H12N5O10P2 [cytosol] + H+ [cytosol] + L-Histidine [cytosol] + Phosphate [cytosol]
   Genes: ABAYE1177 or ABAYE1180 or ABAYE1179 or ABAYE1178
2. L histidine reversible transport via proton symport
   H+ [extracellular space] + L-Histidine [extracellular space] → H+ [cytosol] + L-Histidine [cytosol]
Subsystem: HIS transport

1. L-isoleucine transport via ABC system
   ATP C10H12N5O13P3 [cytosol] + H2O [cytosol] + L-Isoleucine [extracellular space] → ADP C10H12N5O10P2 [cytosol] + H+ [cytosol] + L-Isoleucine [cytosol] + Phosphate [cytosol]
2. L isoleucine reversible transport via proton symport
   H+ [extracellular space] + L-Isoleucine [extracellular space] → H+ [cytosol] + L-Isoleucine [cytosol]
   Genes: ABAYE1619
Subsystem: ILE transport

1. L-leucine transport via ABC system
   ATP C10H12N5O13P3 [cytosol] + H2O [cytosol] + L-Leucine [extracellular space] → ADP C10H12N5O10P2 [cytosol] + H+ [cytosol] + L-Leucine [cytosol] + Phosphate [cytosol]
2. L leucine reversible transport via proton symport
   H+ [extracellular space] + L-Leucine [extracellular space] → H+ [cytosol] + L-Leucine [cytosol]
   Genes: ABAYE1619
Subsystem: LEU transport

1. L-lysine transport via ABC system, EC 3.6.3.21
   ATP C10H12N5O13P3 [cytosol] + H2O [cytosol] + L-Lysine [extracellular space] → ADP C10H12N5O10P2 [cytosol] + H+ [cytosol] + L-Lysine [cytosol] + Phosphate [cytosol]
   Genes: ABAYE2253
2. L lysine transport out via proton antiport reversible
   H+ [extracellular space] + L-Lysine [cytosol] ⇌ H+ [cytosol] + L-Lysine [extracellular space]
   Genes: ABAYE0237 or ABAYE2263 or ABAYE2673 or ABAYE1306
Subsystem: LYS transport

1. L-methionine transport via ABC system
   ATP C10H12N5O13P3 [cytosol] + H2O [cytosol] + L-Methionine [extracellular space] → ADP C10H12N5O10P2 [cytosol] + H+ [cytosol] + L-Methionine [cytosol] + Phosphate [cytosol]
   Genes: (ABAYE1365 or ABAYE2168 or ABAYE2167 or ABAYE2638) and (ABAYE2170 or ABAYE1363)
2. L methionine reversible transport via proton symport
   H+ [extracellular space] + L-Methionine [extracellular space] → H+ [cytosol] + L-Methionine [cytosol]
Subsystem: MET transport

1. L phenylalanine reversible transport via proton symport
   H+ [extracellular space] + L-Phenylalanine [extracellular space] → H+ [cytosol] + L-Phenylalanine [cytosol]
   Genes: ABAYE1600 and (ABAYE1031 or ABAYE0069 or ABAYE0720)
2. L-phenylalanine transport via diffusion (extracellular to cytosol)
   L-Phenylalanine [extracellular space] → L-Phenylalanine [cytosol]
Subsystem: PHE transport

1. L-serine transport via ABC system
   ATP C10H12N5O13P3 [cytosol] + H2O [cytosol] + L-Serine [extracellular space] → ADP C10H12N5O10P2 [cytosol] + H+ [cytosol] + Phosphate [cytosol] + L-Serine [cytosol]
2. L serine reversible transport via proton symport
   H+ [extracellular space] + L-Serine [extracellular space] → H+ [cytosol] + L-Serine [cytosol]
Subsystem: SER transport

1. L-threonine transport via ABC system
   ATP C10H12N5O13P3 [cytosol] + H2O [cytosol] + L-Threonine [extracellular space] → ADP C10H12N5O10P2 [cytosol] + H+ [cytosol] + Phosphate [cytosol] + L-Threonine [cytosol]
2. L threonine reversible transport via proton symport
   H+ [extracellular space] + L-Threonine [extracellular space] → H+ [cytosol] + L-Threonine [cytosol]
Subsystem: THR transport

1. L tryptophan reversible transport via proton symport
   H+ [extracellular space] + L-Tryptophan [extracellular space] → H+ [cytosol] + L-Tryptophan [cytosol]
   Genes: ABAYE1031 or ABAYE0069 or ABAYE0720
Subsystem: TRP transport

1. L tyrosine reversible transport via proton symport
   H+ [extracellular space] + L-Tyrosine [extracellular space] → H+ [cytosol] + L-Tyrosine [cytosol]
   Genes: ABAYE1031 or ABAYE0069 or ABAYE0720
2. L-tyrosine transport
   L-Tyrosine [extracellular space] → L-Tyrosine [cytosol]
Subsystem: TYR transport

1. L-valine transport via ABC system
   ATP C10H12N5O13P3 [cytosol] + H2O [cytosol] + L-Valine [extracellular space] → ADP C10H12N5O10P2 [cytosol] + H+ [cytosol] + Phosphate [cytosol] + L-Valine [cytosol]
2. L valine reversible transport via proton symport
   H+ [extracellular space] + L-Valine [extracellular space] → H+ [cytosol] + L-Valine [cytosol]
   Genes: ABAYE1619
Subsystem: VAL transport

1. D-serine transport via proton symport
   H+ [extracellular space] + D-Serine [extracellular space] → H+ [cytosol] + D-Serine [cytosol]
Subsystem: DSER transport

1. Ornithine transport via ABC system, EC 3.6.3.21
   ATP C10H12N5O13P3 [cytosol] + H2O [cytosol] + Ornithine [extracellular space] → ADP C10H12N5O10P2 [cytosol] + H+ [cytosol] + Ornithine [cytosol] + Phosphate [cytosol]
   Genes: ABAYE2253
Subsystem: ORN transport

1. Putrescine transport via ABC system, EC 3.6.3.31
   ATP C10H12N5O13P3 [cytosol] + H2O [cytosol] + Putrescine [extracellular space] → ADP C10H12N5O10P2 [cytosol] + H+ [cytosol] + Phosphate [cytosol] + Putrescine [cytosol]
Subsystem: PTRC transport

1. Spermidine transport via ABC system, EC 3.6.3.31
   ATP C10H12N5O13P3 [cytosol] + H2O [cytosol] + Spermidine [extracellular space] → ADP C10H12N5O10P2 [cytosol] + H+ [cytosol] + Phosphate [cytosol] + Spermidine [cytosol]
Subsystem: SPRMD transport

1. Urea transport via facilitate diffusion
   Urea CH4N2O [extracellular space] → Urea CH4N2O [cytosol]
Subsystem: UREA transport

1. Choline transport via proton symport
   Choline C5H14NO [extracellular space] + H+ [extracellular space] → Choline C5H14NO [cytosol] + H+ [cytosol]
   Genes: ABAYE2963 or (ABAYE2864 or ABAYE2865 or ABAYE0190)
Subsystem: CHOLINE transport

1. Adenosine transport in via proton symport
   Adenosine [extracellular space] + H+ [extracellular space] → Adenosine [cytosol] + H+ [cytosol]
Subsystem: ADN transport

1. Cytidine transport in via proton symport
   Cytidine [extracellular space] + H+ [extracellular space] → Cytidine [cytosol] + H+ [cytosol]
Subsystem: CYTD transport

1. Deoxyadenosine transport in via proton symport
   Deoxyadenosine [extracellular space] + H+ [extracellular space] → Deoxyadenosine [cytosol] + H+ [cytosol]
Subsystem: DA transport

1. Deoxycytidine transport in via proton symport
   Deoxycytidine [extracellular space] + H+ [extracellular space] → Deoxycytidine [cytosol] + H+ [cytosol]
Subsystem: DC transport

1. Deoxyguanosine transport in via proton symport
   Deoxyguanosine [extracellular space] + H+ [extracellular space] → Deoxyguanosine [cytosol] + H+ [cytosol]
Subsystem: DG transport

1. Thymidine transport in via proton symport
   H+ [extracellular space] + Thymidine C10H14N2O5 [extracellular space] → H+ [cytosol] + Thymidine C10H14N2O5 [cytosol]
Subsystem: DT transport

1. Deoxyuridine transport in via proton symport
   Deoxyuridine [extracellular space] + H+ [extracellular space] → Deoxyuridine [cytosol] + H+ [cytosol]
Subsystem: DU transport

1. Guanosine transport in via proton symport
   Guanosine [extracellular space] + H+ [extracellular space] → Guanosine [cytosol] + H+ [cytosol]
Subsystem: GSN transport

1. Uridine transport in via proton symport
   H+ [extracellular space] + Uridine [extracellular space] → H+ [cytosol] + Uridine [cytosol]
Subsystem: URI transport

1. Cytosine transport in via proton symport
   Cytosine [extracellular space] + H+ [extracellular space] → Cytosine [cytosol] + H+ [cytosol]
   Genes: ABAYE2331 or ABAYE2145
Subsystem: CT transport

1. Xanthine transport in via proton symport
   H+ [extracellular space] + Xanthine [extracellular space] → H+ [cytosol] + Xanthine [cytosol]
   Genes: ABAYE0645
Subsystem: XAN transport

1. Uracil transport in via proton symport
   H+ [extracellular space] + Uracil [extracellular space] → H+ [cytosol] + Uracil [cytosol]
   Genes: ABAYE0027 or (ABAYE2331 or ABAYE2145)
Subsystem: URA transport

1. Taurine transport via ABC system, EC 3.6.3.36
   ATP C10H12N5O13P3 [cytosol] + H2O [cytosol] + Taurine C2H7NO3S [extracellular space] → ADP C10H12N5O10P2 [cytosol] + H+ [cytosol] + Phosphate [cytosol] + Taurine C2H7NO3S [cytosol]
   Genes: tauB or ABAYE2210 or ABAYE2212 or ((ABAYE3841 or ABAYE3840) and ABAYE3843 and ssuB)
Subsystem: TR transport

1. Ethanolamine transport inout via proton symport
   Ethanolamine [extracellular space] + H+ [extracellular space] → Ethanolamine [cytosol] + H+ [cytosol]
Subsystem: ETHA transport

1. Glycine betaine transport via ABC system
   ATP C10H12N5O13P3 [cytosol] + Glycine betaine [extracellular space] + H2O [cytosol] → ADP C10H12N5O10P2 [cytosol] + Glycine betaine [cytosol] + H+ [cytosol] + Phosphate [cytosol]
   Genes: ABAYE3090
Subsystem: BETAINE transport

1. Benzoate transport (diffusion)
   Benzoate [extracellular space] → Benzoate [cytosol]
Subsystem: BZ transport

1. GGGTPP1
   N-Carbamoyl-beta-alanine + L-Glutamate + H+ → Gamma-Glutamyl-beta-cyanoalanine  (cytosol)
   Genes: ABAYE2905
2. GGGTPP2
   3-Aminopropiononitrile + L-Glutamate + H+ → Gamma-Glutamyl-beta-aminopropiononitrile  (cytosol)
   Genes: ABAYE2905
Subsystem: Cyanoamino acid metabolism

1. Acetolactate synthase (step 1)
   H+ + Pyruvate + Thiamine diphosphate → 2-(alpha-Hydroxyethyl)thiamine diphosphate + CO2  (cytosol)
Subsystem: Glycolysis/Gluconeogensis/Butanoate metabolism

1. NONACP
   3 Malonyl-[acyl-carrier protein] + 6 Nicotinamide adenine dinucleotide phosphate - reduced + Propanoyl-ACP → 3 Acyl carrier protein + 3 CO2 + 6 Nicotinamide adenine dinucleotide phosphate + Nonanoyl-ACP  (cytosol)
   Genes: ABAYE1514 or ABAYE1706 or ABAYE2246 or (ABAYE2992 and ABAYE3250 and ABAYE2951 and ABAYE2562 and ABAYE1586)
Subsystem: Fatty acid biosynthesis             (nonanoic acid; c9:0)

1. DECACP
   Acetyl-ACP + 4 Malonyl-[acyl-carrier protein] + 8 Nicotinamide adenine dinucleotide phosphate - reduced → 4 Acyl carrier protein + 4 CO2 + Decanoyl acyl carrier protein + 8 Nicotinamide adenine dinucleotide phosphate  (cytosol)
   Genes: ABAYE1514 or ABAYE1706 or ABAYE2246 or (ABAYE2992 and ABAYE3250 and ABAYE2951 and ABAYE2562 and ABAYE1586)
Subsystem: Fatty acid biosynthesis             (decanoic acid; c10:0)

1. UNDACP
   4 Malonyl-[acyl-carrier protein] + 8 Nicotinamide adenine dinucleotide phosphate - reduced + Propanoyl-ACP → 4 Acyl carrier protein + 4 CO2 + 8 Nicotinamide adenine dinucleotide phosphate + Undecanoyl-ACP  (cytosol)
   Genes: ABAYE1514 or ABAYE1706 or ABAYE2246 or (ABAYE2992 and ABAYE3250 and ABAYE2951 and ABAYE2562 and ABAYE1586)
Subsystem: Fatty acid biosynthesis         (undecanoic acid; c11:0)

1. DODECACP
   Acetyl-ACP + 5 Malonyl-[acyl-carrier protein] + 10 Nicotinamide adenine dinucleotide phosphate - reduced → 5 Acyl carrier protein + 5 CO2 + Dodecanoyl-ACP + 10 Nicotinamide adenine dinucleotide phosphate  (cytosol)
   Genes: ABAYE1514 or ABAYE1706 or ABAYE2246 or (ABAYE2992 and ABAYE3250 and ABAYE2951 and ABAYE2562 and ABAYE1586)
Subsystem: Fatty acid biosynthesis         (dodecanoic acid; c12:0)

1. TRIACP
   5 Malonyl-[acyl-carrier protein] + 10 Nicotinamide adenine dinucleotide phosphate - reduced + Propanoyl-ACP → 5 Acyl carrier protein + 5 CO2 + 10 Nicotinamide adenine dinucleotide phosphate + Tridecanoyl-ACP  (cytosol)
   Genes: ABAYE1514 or ABAYE1706 or ABAYE2246 or (ABAYE2992 and ABAYE3250 and ABAYE2951 and ABAYE2562 and ABAYE1586)
Subsystem: Fatty acid biosynthesis           (tridecanoic acid; c13:0)

1. TETACP
   Acetyl-ACP + 6 Malonyl-[acyl-carrier protein] + 12 Nicotinamide adenine dinucleotide phosphate - reduced → 6 Acyl carrier protein + 6 CO2 + 12 Nicotinamide adenine dinucleotide phosphate + Tetradecanoyl-ACP  (cytosol)
   Genes: ABAYE1514 or ABAYE1706 or ABAYE2246 or (ABAYE2992 and ABAYE3250 and ABAYE2951 and ABAYE2562 and ABAYE1586)
Subsystem: Fatty acid biosynthesis       (tetradecanoic acid; c14:0)

1. PENACP
   6 Malonyl-[acyl-carrier protein] + 12 Nicotinamide adenine dinucleotide phosphate - reduced + Propanoyl-ACP → 6 Acyl carrier protein + 6 CO2 + 12 Nicotinamide adenine dinucleotide phosphate + Pentadecanoyl-ACP  (cytosol)
   Genes: ABAYE1514 or ABAYE1706 or ABAYE2246 or (ABAYE2992 and ABAYE3250 and ABAYE2951 and ABAYE2562 and ABAYE1586)
Subsystem: Fatty acid biosynthesis     (pentadecanoic acid; c15:0)

1. PENEACP
   6 Malonyl-[acyl-carrier protein] + 11 Nicotinamide adenine dinucleotide phosphate - reduced + Propanoyl-ACP → 6 Acyl carrier protein + 6 CO2 + 11 Nicotinamide adenine dinucleotide phosphate + Pentadecenoyl-ACP  (cytosol)
   Genes: ABAYE1514 or ABAYE1706 or ABAYE2246 or (ABAYE2992 and ABAYE3250 and ABAYE2951 and ABAYE2562 and ABAYE1586)
Subsystem: Fatty acid biosynthesis     (pentadecenoic acid; c15:1)

1. HEXACP
   Acetyl-ACP + 7 Malonyl-[acyl-carrier protein] + 14 Nicotinamide adenine dinucleotide phosphate - reduced → 7 Acyl carrier protein + 7 CO2 + Hexanoyl acyl carrier protein + 14 Nicotinamide adenine dinucleotide phosphate  (cytosol)
   Genes: ABAYE1514 or ABAYE1706 or ABAYE2246 or (ABAYE2992 and ABAYE3250 and ABAYE2951 and ABAYE2562 and ABAYE1586)
Subsystem: Fatty acid biosynthesis      (hexadecanoic acid; c16:0)

1. HEXEACP
   Acetyl-ACP + 7 Malonyl-[acyl-carrier protein] + 13 Nicotinamide adenine dinucleotide phosphate - reduced → 7 Acyl carrier protein + 7 CO2 + Hexadecenoyl-ACP + 13 Nicotinamide adenine dinucleotide phosphate  (cytosol)
   Genes: ABAYE1514 or ABAYE1706 or ABAYE2246 or (ABAYE2992 and ABAYE3250 and ABAYE2951 and ABAYE2562 and ABAYE1586)
Subsystem: Fatty acid biosynthesis      (hexadecenoic acid; c16:1)

1. HEPACP
   7 Malonyl-[acyl-carrier protein] + 14 Nicotinamide adenine dinucleotide phosphate - reduced + Propanoyl-ACP → 7 Acyl carrier protein + 7 CO2 + Heptadecanoyl-ACP + 14 Nicotinamide adenine dinucleotide phosphate  (cytosol)
   Genes: ABAYE1514 or ABAYE1706 or ABAYE2246 or (ABAYE2992 and ABAYE3250 and ABAYE2951 and ABAYE2562 and ABAYE1586)
Subsystem: Fatty acid biosynthesis     (heptadecanoic acid; c17:0)

1. HEPEACP
   7 Malonyl-[acyl-carrier protein] + 13 Nicotinamide adenine dinucleotide phosphate - reduced + Propanoyl-ACP → 7 Acyl carrier protein + 7 CO2 + Heptadecenoyl-ACP + 13 Nicotinamide adenine dinucleotide phosphate  (cytosol)
   Genes: ABAYE1514 or ABAYE1706 or ABAYE2246 or (ABAYE2992 and ABAYE3250 and ABAYE2951 and ABAYE2562 and ABAYE1586)
Subsystem: Fatty acid biosynthesis     (heptadecenoic acid; c17:1)

1. OCTACP
   Acetyl-ACP + 8 Malonyl-[acyl-carrier protein] + 16 Nicotinamide adenine dinucleotide phosphate - reduced → 8 Acyl carrier protein + 8 CO2 + 16 Nicotinamide adenine dinucleotide phosphate + Octanoyl acyl carrier protein  (cytosol)
   Genes: ABAYE1514 or ABAYE1706 or ABAYE2246 or (ABAYE2992 and ABAYE3250 and ABAYE2951 and ABAYE2562 and ABAYE1586)
Subsystem: Fatty acid biosynthesis      (octadecanoic acid; c18:0)

1. OCTEACP
   Acetyl-ACP + 8 Malonyl-[acyl-carrier protein] + 15 Nicotinamide adenine dinucleotide phosphate - reduced → 8 Acyl carrier protein + 8 CO2 + 15 Nicotinamide adenine dinucleotide phosphate + Octadecenoyl-ACP  (cytosol)
   Genes: ABAYE1514 or ABAYE1706 or ABAYE2246 or (ABAYE2992 and ABAYE3250 and ABAYE2951 and ABAYE2562 and ABAYE1586)
Subsystem: Fatty acid biosynthesis      (octadecenoic acid; c18:1)

1. NONAACP
   8 Malonyl-[acyl-carrier protein] + 16 Nicotinamide adenine dinucleotide phosphate - reduced + Propanoyl-ACP → 8 Acyl carrier protein + 8 CO2 + 16 Nicotinamide adenine dinucleotide phosphate + Nonadecanoyl-ACP  (cytosol)
   Genes: ABAYE1514 or ABAYE1706 or ABAYE2246 or (ABAYE2992 and ABAYE3250 and ABAYE2951 and ABAYE2562 and ABAYE1586)
Subsystem: Fatty acid biosynthesis     (nonadecanoic acid; c19:0)

1. NONEACP
   8 Malonyl-[acyl-carrier protein] + 15 Nicotinamide adenine dinucleotide phosphate - reduced + Propanoyl-ACP → 8 Acyl carrier protein + 8 CO2 + 15 Nicotinamide adenine dinucleotide phosphate + Nonadecenoyl-ACP  (cytosol)
   Genes: ABAYE1514 or ABAYE1706 or ABAYE2246 or (ABAYE2992 and ABAYE3250 and ABAYE2951 and ABAYE2562 and ABAYE1586)
Subsystem: Fatty acid biosynthesis     (nonadecenoic acid; c19:1)

1. EICACP
   Acetyl-ACP + 9 Malonyl-[acyl-carrier protein] + 18 Nicotinamide adenine dinucleotide phosphate - reduced → 9 Acyl carrier protein + 9 CO2 + Eicosanoyl-ACP + 18 Nicotinamide adenine dinucleotide phosphate  (cytosol)
   Genes: ABAYE1514 or ABAYE1706 or ABAYE2246 or (ABAYE2992 and ABAYE3250 and ABAYE2951 and ABAYE2562 and ABAYE1586)
Subsystem: Fatty acid biosynthesis          (eicosanoic acid; c20:0)

1. DECACID
   ATP C10H12N5O13P3 + 5 Coenzyme A + Decanoic acid + 4 Flavin adenine dinucleotide oxidized + 4 Nicotinamide adenine dinucleotide → 5 Acetyl-CoA + AMP C10H12N5O7P + 4 Flavin adenine dinucleotide reduced + 4 Nicotinamide adenine dinucleotide - reduced + Diphosphate  (cytosol)
   Genes: ABAYE3678 and ABAYE1145 and (ABAYE0436 or ABAYE1204) and (ABAYE1411 or ABAYE2460 or ABAYE3470) and (ABAYE0482 or ABAYE0915 or ABAYE2065 or ABAYE2290 or ABAYE2304 or ABAYE2311 or ABAYE2369 or ABAYE2370 or ABAYE2852 or ABAYE3186 or ABAYE3470 or ABAYE3763 or ABAYE3764) and ABAYE3097 and ABAYE3471
Subsystem: Fatty acid metabolism           (decanoic acid; c10:0)

1. DODECACID
   ATP C10H12N5O13P3 + 6 Coenzyme A + Dodecanoic acid + 5 Flavin adenine dinucleotide oxidized + 5 Nicotinamide adenine dinucleotide → 6 Acetyl-CoA + AMP C10H12N5O7P + 5 Flavin adenine dinucleotide reduced + 5 Nicotinamide adenine dinucleotide - reduced + Diphosphate  (cytosol)
   Genes: ABAYE3678 and ABAYE1145 and (ABAYE0436 or ABAYE1204) and (ABAYE1411 or ABAYE2460 or ABAYE3470) and (ABAYE0482 or ABAYE0915 or ABAYE2065 or ABAYE2290 or ABAYE2304 or ABAYE2311 or ABAYE2369 or ABAYE2370 or ABAYE2852 or ABAYE3186 or ABAYE3470 or ABAYE3763 or ABAYE3764) and ABAYE3097 and ABAYE3471
Subsystem: Fatty acid metabolism           (dodecanoic acid; c12:0)

1. TETDECACID
   ATP C10H12N5O13P3 + 7 Coenzyme A + 6 Flavin adenine dinucleotide oxidized + 6 Nicotinamide adenine dinucleotide + Tetradecanoic acid → 7 Acetyl-CoA + AMP C10H12N5O7P + 6 Flavin adenine dinucleotide reduced + 6 Nicotinamide adenine dinucleotide - reduced + Diphosphate  (cytosol)
   Genes: ABAYE3678 and ABAYE1145 and (ABAYE0436 or ABAYE1204) and (ABAYE1411 or ABAYE2460 or ABAYE3470) and (ABAYE0482 or ABAYE0915 or ABAYE2065 or ABAYE2290 or ABAYE2304 or ABAYE2311 or ABAYE2369 or ABAYE2370 or ABAYE2852 or ABAYE3186 or ABAYE3470 or ABAYE3763 or ABAYE3764) and ABAYE3097 and ABAYE3471
Subsystem: Fatty acid metabolism        (tetradecanoic acid; c14:0)

1. PENDECACID
   ATP C10H12N5O13P3 + 7 Coenzyme A + 6 Flavin adenine dinucleotide oxidized + 6 Nicotinamide adenine dinucleotide + Pentadecanoic acid → 6 Acetyl-CoA + AMP C10H12N5O7P + 6 Flavin adenine dinucleotide reduced + 6 Nicotinamide adenine dinucleotide - reduced + Propanoyl-CoA + Diphosphate  (cytosol)
   Genes: ABAYE3678 and ABAYE1145 and (ABAYE0436 or ABAYE1204) and (ABAYE1411 or ABAYE2460 or ABAYE3470) and (ABAYE0482 or ABAYE0915 or ABAYE2065 or ABAYE2290 or ABAYE2304 or ABAYE2311 or ABAYE2369 or ABAYE2370 or ABAYE2852 or ABAYE3186 or ABAYE3470 or ABAYE3763 or ABAYE3764) and ABAYE3097 and ABAYE3471
Subsystem: Fatty acid metabolism      (pentadecanoic acid; c15:0)

1. HEXDECACID
   ATP C10H12N5O13P3 + 8 Coenzyme A + 7 Flavin adenine dinucleotide oxidized + Hexadecanoic acid + 7 Nicotinamide adenine dinucleotide → 8 Acetyl-CoA + AMP C10H12N5O7P + 7 Flavin adenine dinucleotide reduced + 7 Nicotinamide adenine dinucleotide - reduced + Diphosphate  (cytosol)
   Genes: ABAYE3678 and ABAYE1145 and (ABAYE0436 or ABAYE1204) and (ABAYE1411 or ABAYE2460 or ABAYE3470) and (ABAYE0482 or ABAYE0915 or ABAYE2065 or ABAYE2290 or ABAYE2304 or ABAYE2311 or ABAYE2369 or ABAYE2370 or ABAYE2852 or ABAYE3186 or ABAYE3470 or ABAYE3763 or ABAYE3764) and ABAYE3097 and ABAYE3471
Subsystem: Fatty acid metabolism       (hexadecanoic acid; c16:0)

1. HEXEDECACID
   ATP C10H12N5O13P3 + 8 Coenzyme A + 7 Flavin adenine dinucleotide oxidized + Hexadecenoic acid + 7 Nicotinamide adenine dinucleotide → 8 Acetyl-CoA + AMP C10H12N5O7P + 7 Flavin adenine dinucleotide reduced + 7 Nicotinamide adenine dinucleotide - reduced + Diphosphate  (cytosol)
   Genes: ABAYE3678 and ABAYE1145 and (ABAYE0436 or ABAYE1204) and (ABAYE1411 or ABAYE2460 or ABAYE3470) and (ABAYE0482 or ABAYE0915 or ABAYE2065 or ABAYE2290 or ABAYE2304 or ABAYE2311 or ABAYE2369 or ABAYE2370 or ABAYE2852 or ABAYE3186 or ABAYE3470 or ABAYE3763 or ABAYE3764) and ABAYE3097 and ABAYE3471
Subsystem: Fatty acid metabolism       (hexadecenoic acid; c16:1)

1. HEPDECACID
   ATP C10H12N5O13P3 + 8 Coenzyme A + 7 Flavin adenine dinucleotide oxidized + Heptadecanoic acid + 7 Nicotinamide adenine dinucleotide → 7 Acetyl-CoA + AMP C10H12N5O7P + 7 Flavin adenine dinucleotide reduced + 7 Nicotinamide adenine dinucleotide - reduced + Propanoyl-CoA + Diphosphate  (cytosol)
   Genes: ABAYE3678 and ABAYE1145 and (ABAYE0436 or ABAYE1204) and (ABAYE1411 or ABAYE2460 or ABAYE3470) and (ABAYE0482 or ABAYE0915 or ABAYE2065 or ABAYE2290 or ABAYE2304 or ABAYE2311 or ABAYE2369 or ABAYE2370 or ABAYE2852 or ABAYE3186 or ABAYE3470 or ABAYE3763 or ABAYE3764) and ABAYE3097 and ABAYE3471
Subsystem: Fatty acid metabolism       (heptadecanoic acid; c17:0)

1. HEPEDECACID
   ATP C10H12N5O13P3 + 8 Coenzyme A + 7 Flavin adenine dinucleotide oxidized + Heptadecenoic acid + 7 Nicotinamide adenine dinucleotide → 7 Acetyl-CoA + AMP C10H12N5O7P + 7 Flavin adenine dinucleotide reduced + 7 Nicotinamide adenine dinucleotide - reduced + Propanoyl-CoA + Diphosphate  (cytosol)
   Genes: ABAYE3678 and ABAYE1145 and (ABAYE0436 or ABAYE1204) and (ABAYE1411 or ABAYE2460 or ABAYE3470) and (ABAYE0482 or ABAYE0915 or ABAYE2065 or ABAYE2290 or ABAYE2304 or ABAYE2311 or ABAYE2369 or ABAYE2370 or ABAYE2852 or ABAYE3186 or ABAYE3470 or ABAYE3763 or ABAYE3764) and ABAYE3097 and ABAYE3471
Subsystem: Fatty acid metabolism       (heptadecenoic acid; c17:1)

1. OCTDECACID
   ATP C10H12N5O13P3 + 9 Coenzyme A + 8 Flavin adenine dinucleotide oxidized + 8 Nicotinamide adenine dinucleotide + Octadecanoic acid → 9 Acetyl-CoA + AMP C10H12N5O7P + 8 Flavin adenine dinucleotide reduced + 8 Nicotinamide adenine dinucleotide - reduced + Diphosphate  (cytosol)
   Genes: ABAYE3678 and ABAYE1145 and (ABAYE0436 or ABAYE1204) and (ABAYE1411 or ABAYE2460 or ABAYE3470) and (ABAYE0482 or ABAYE0915 or ABAYE2065 or ABAYE2290 or ABAYE2304 or ABAYE2311 or ABAYE2369 or ABAYE2370 or ABAYE2852 or ABAYE3186 or ABAYE3470 or ABAYE3763 or ABAYE3764) and ABAYE3097 and ABAYE3471
Subsystem: Fatty acid metabolism        (octadecanoic acid; c18:0)

1. OCTEDECACID
   ATP C10H12N5O13P3 + 9 Coenzyme A + 8 Flavin adenine dinucleotide oxidized + 8 Nicotinamide adenine dinucleotide + Octadecenoic acid → 9 Acetyl-CoA + AMP C10H12N5O7P + 8 Flavin adenine dinucleotide reduced + 8 Nicotinamide adenine dinucleotide - reduced + Diphosphate  (cytosol)
   Genes: ABAYE3678 and ABAYE1145 and (ABAYE0436 or ABAYE1204) and (ABAYE1411 or ABAYE2460 or ABAYE3470) and (ABAYE0482 or ABAYE0915 or ABAYE2065 or ABAYE2290 or ABAYE2304 or ABAYE2311 or ABAYE2369 or ABAYE2370 or ABAYE2852 or ABAYE3186 or ABAYE3470 or ABAYE3763 or ABAYE3764) and ABAYE3097 and ABAYE3471
Subsystem: Fatty acid metabolism        (octadecenoic acid; c18:1)

1. Ammonia reversible transport
   Ammonium [extracellular space] ⇌ Ammonium [cytosol]
   Genes: ABAYE0735 or ABAYE3548
2. H2O transport via diffusion
   H2O [extracellular space] ⇌ H2O [cytosol]
Subsystem: Transport, Extracellular